A KEGG organism pathway
Organism: Francisella tularensis subsp. holarctica OSU18 (Prokaryotes > Bacteria > other Gammaproteobacteria > Francisella)
Projected from a reference pathway through KEGG orthologs, so not all of it need apply to this organism.

## Reactions
* meso-2,6-Diaminoheptanedioate => L-Lysine. meso-2,6-Diaminoheptanedioate <=> L-Lysine + CO2 (R00451, EC 4.1.1.20). Catalysed by diaminopimelate decarboxylase: lysA2 (FTH_1770), lysA1 (FTH_0271).
* meso-2,6-Diaminoheptanedioate => UDP-N-acetylmuramoyl-L-alanyl-gamma-D-glutamyl-meso-2,6-diaminopimelate. ATP + UDP-N-acetylmuramoyl-L-alanyl-D-glutamate + meso-2,6-Diaminoheptanedioate <=> ADP + Orthophosphate + UDP-N-acetylmuramoyl-L-alanyl-gamma-D-glutamyl-meso-2,6-diaminopimelate (R02788, EC 6.3.2.13). Catalysed by UDP-N-acetylmuramoyl-L-alanyl-D-glutamate--2,6-diaminopimelate ligase: murE (FTH_0488).
* UDP-N-acetylmuramoyl-L-alanyl-gamma-D-glutamyl-meso-2,6-diaminopimelate => UDP-N-acetylmuramoyl-L-alanyl-D-glutamyl-6-carboxy-L-lysyl-D-alanyl-D-alanine. ATP + UDP-N-acetylmuramoyl-L-alanyl-gamma-D-glutamyl-meso-2,6-diaminopimelate + D-Alanyl-D-alanine <=> ADP + Orthophosphate + UDP-N-acetylmuramoyl-L-alanyl-D-glutamyl-6-carboxy-L-lysyl-D-alanyl-D-alanine (R04617, EC 6.3.2.10). Catalysed by UDP-N-acetylmuramoyl-tripeptide--D-alanyl-D-alanine ligase: murF (FTH_0490).

Name of this pathway: Lysine biosynthesis - Francisella tularensis subsp. holarctica OSU18
KEGG pathway fth00300
Class: Metabolism > Amino acid metabolism
